One subsystem of mut_unconstrained (babakml/FBA_perturbation), a genome-scale metabolic model of an organism or community that the file does not name: 7 reactions and 5 genes.
The model file names no subsystems; reactions are grouped by the subsystem or pathway that their identifiers have in BiGG, VMH, KEGG or MetaCyc, so a group may be only a fragment of its pathway.

1. 6-phosphogluconolactonase, EC 3.1.1.31
   H2O + 6-phospho-D-glucono-1,5-lactone ⇌ H+ + 6-Phospho-D-gluconate  (cytosol)
   Genes: EF1918

2. Glucose-6-phosphate isomerase, EC 5.3.1.9
   D-Glucose 6-phosphate ⇌ Beta D glucose 6 phosphate  (cytosol)
   Genes: EF1416

3. ribose-5-phosphate isomerase, EC 5.3.1.6
   Alpha-D-Ribose 5-phosphate ⇌ D-Ribulose 5-phosphate  (cytosol)
   Genes: EF0197

4. ribulose 5-phosphate 3-epimerase, EC 5.1.3.1
   D-Ribulose 5-phosphate ⇌ D-Xylulose 5-phosphate  (cytosol)
   Genes: EF3118 or EF1130

5. phosphoketolase, EC 4.1.2.9
   Phosphate + D-Xylulose 5-phosphate ⇌ H2O + Acetyl phosphate + Glyceraldehyde 3-phosphate  (cytosol)
   Genes: unknown gene

6. transketolase, EC 2.2.1.1
   Alpha-D-Ribose 5-phosphate + D-Xylulose 5-phosphate ⇌ Glyceraldehyde 3-phosphate + Sedoheptulose 7-phosphate  (cytosol)
   Genes: unknown gene

7. transketolase, EC 2.2.1.1
   D-Erythrose 4-phosphate + D-Xylulose 5-phosphate ⇌ D-Fructose 6-phosphate + Glyceraldehyde 3-phosphate  (cytosol)
   Genes: unknown gene

Genes: EF1918, EF1416, EF3118, EF1130, EF0197

Subsystem: Pentose phosphate pathway